Path2Models BMID000000142487: Pyruvate metabolism
Organism: Escherichia coli (strain ATCC 55124 / KO11)
46 reactions and 115 genes.
The model assigns no subsystems; reactions are grouped by the KEGG pathway of their KEGG reaction, so a group may be only a fragment of its pathway. Arrows are two-way because the pipeline did not curate directions.

- CoA + acetoacetyl-CoA(4-) <-> 2 acetyl-CoA(4-) in the intracellular. Acetyl-CoA:acetyl-CoA C-acetyltransferase (EC 2.3.1.16, 2.3.1.9), encoded by KO11_08585.
- dihydrolipoylprotein + acetyl-CoA(4-) <-> CoA + [Dihydrolipoyllysine-residue acetyltransferase] S-acetyldihydrolipoyllysine in the intracellular. acetyl-CoA:enzyme N6-(dihydrolipoyl)lysine S-acetyltransferase (EC 2.3.1.12), encoded by KO11_00550 or KO11_00545 or KO11_00555.
- H(+) + [Dihydrolipoyllysine-residue acetyltransferase] S-acetyldihydrolipoyllysine + Thiamine diphosphate <-> 2-Hydroxyethyl-ThPP + Enzyme N6-(lipoyl)lysine in the intracellular. R03270 (EC 1.2.4.1), encoded by KO11_00545 or KO11_00550 or KO11_00555.
- H(+) + H(+) + pyruvate + Thiamine diphosphate <-> CO(2) + 2-Hydroxyethyl-ThPP in the intracellular. pyruvate:thiamin diphosphate acetaldehydetransferase (decarboxylating) (EC 1.2.4.1, 2.2.1.6, 4.1.1.1), encoded by KO11_00545 or KO11_00375 or KO11_00380 or KO11_03380 or KO11_03385 or KO11_03850 or KO11_03855 or KO11_00550 or KO11_00555.
- CO(2) + ADP + phosphoenolpyruvate <-> ATP + oxaloacetate in the intracellular. ATP:oxaloacetate carboxy-lyase (transphosphorylating;phosphoenolpyruvate-forming) (EC 4.1.1.49), encoded by KO11_05785 or KO11_02550 or MetaCyc_GI1Q_344_MONOMER.
- H(+) + NADH(2-) + oxaloacetate <-> NAD(+) + (S)-malate in the intracellular. (S)-malate:NAD+ oxidoreductase (EC 1.1.1.299, 1.1.1.37, 1.1.1.38), encoded by KO11_06520 or MetaCyc_GI1Q_1578_MONOMER.
- H2O + fumarate(2-) <-> (S)-malate in the intracellular. (S)-malate hydro-lyase (fumarate-forming) (EC 4.2.1.2), encoded by KO11_01725 or KO11_14690 or KO11_14695 or MetaCyc_GI1Q_2210_MONOMER.
- CO(2) + pyruvate + NADPH <-> NADP(+) + (S)-malate in the intracellular. (S)-Malate:NADP+ oxidoreductase(oxaloacetate-decarboxylating) (EC 1.1.1.38, 1.1.1.39, 1.1.1.40, 4.1.1.3), encoded by KO11_10545 or MetaCyc_GI1Q_152_MONOMER or MetaCyc_GI1Q_497_MONOMER or MetaCyc_GI1Q_3135_MONOMER.
- H(+) + FAD + (S)-malate <-> H(+) + FADH2 + oxaloacetate in the intracellular. (S)-Malate:(acceptor) oxidoreductase (EC 1.1.5.4, 1.1.99.16), encoded by KO11_11580.
- H(+) + oxaloacetate + phosphate <-> CO(2) + H2O + phosphoenolpyruvate in the intracellular. phosphate:oxaloacetate carboxy-lyase (adding phosphate;phosphoenolpyruvate-forming) (EC 4.1.1.31), encoded by KO11_02550 or KO11_05785.
- H2O + pyruvate + Ubiquinone <-> CO(2) + acetate + Ubiquinol in the intracellular. pyruvate:ubiquinone oxidoreductase (EC 1.2.5.1), encoded by KO11_19155.
- acetyl phosphate(2-) + ADP <-> acetate + ATP in the intracellular. ATP:acetate phosphotransferase (EC 2.7.2.1, 2.7.2.15), encoded by KO11_11215 or MetaCyc_GI1Q_614_MONOMER or MetaCyc_GI1Q_1502_MONOMER.
- H(+) + acetate + ATP <-> diphosphate(3-) + acetyl AMP in the intracellular. ATP:acetate adenylyltransferase (EC 6.2.1.1), encoded by KO11_02020.
- H(+) + AMP + acetyl-CoA(4-) <-> CoA + acetyl AMP in the intracellular. acetyl adenylate:CoA acetyltransferase (EC 6.2.1.1), encoded by KO11_02020.
- acetyl phosphate(2-) + phosphate <-> diphosphate(3-) + acetate in the intracellular. diphosphate:acetate phosphotransferase (EC 2.7.2.12), encoded by KO11_11215.
- H2O + acetyl phosphate(2-) <-> H(+) + acetate + phosphate in the intracellular. Acetyl phosphate phosphohydrolase (EC 3.6.1.7), encoded by KO11_17885.
- CoA + acetate + ATP <-> acetyl-CoA(4-) + ADP + phosphate in the intracellular. Acetate:CoA ligase (ADP-forming) (EC 6.2.1.13), encoded by KO11_02020 or MetaCyc_GI1Q_1175_MONOMER.
- H2O + acetyl-CoA(4-) + 3-methyl-2-oxobutanoate <-> H(+) + CoA + (2S)-2-isopropylmalate(2-) in the intracellular. acetyl-CoA:3-methyl-2-oxobutanoate C-acetyltransferase (thioester-hydrolysing, carboxymethyl-forming) (EC 2.3.3.13, 4.1.3.12), encoded by KO11_00365 or MetaCyc_GI1Q_3914_MONOMER.
- H(+) + NADH(2-) + acetyl-CoA(4-) <-> CoA + acetaldehyde + NAD(+) in the intracellular. acetaldehyde:NAD+ oxidoreductase (CoA-acetylating) (EC 1.2.1.10), encoded by KO11_10585 or KO11_16620 or KO11_21825 or MetaCyc_GI1Q_138_MONOMER or MetaCyc_GI1Q_1309_MONOMER or MetaCyc_GI1Q_2335_MONOMER or MetaCyc_GI1Q_2447_MONOMER or MetaCyc_GI1Q_2472_MONOMER or MetaCyc_GI1Q_2596_MONOMER or MetaCyc_GI1Q_3557_MONOMER.
- H2O + acetaldehyde + NAD(+) <-> 2 H(+) + NADH(2-) + acetate in the intracellular. Acetaldehyde:NAD+ oxidoreductase (EC 1.17.1.4, 1.2.1.18, 1.2.1.19, 1.2.1.21, 1.2.1.22, 1.2.1.24, 1.2.1.28, 1.2.1.3, 1.2.1.31, 1.2.1.32, 1.2.1.36, 1.2.1.39, 1.2.1.41, 1.2.1.46, 1.2.1.47, 1.2.1.48, 1.2.1.5, 1.2.1.69, 1.2.1.8, 1.5.1.12), encoded by MetaCyc_GI1Q_138_MONOMER or MetaCyc_GI1Q_1309_MONOMER or MetaCyc_GI1Q_2335_MONOMER or MetaCyc_GI1Q_2447_MONOMER or MetaCyc_GI1Q_2472_MONOMER or MetaCyc_GI1Q_2596_MONOMER.
- H2O + acetyl-CoA(4-) <-> H(+) + CoA + acetate in the intracellular. Acetyl-CoA hydrolase (EC 3.1.2.1), encoded by MetaCyc_GI1Q_826_MONOMER.
- H(+) + NADH(2-) + Enzyme N6-(lipoyl)lysine <-> dihydrolipoylprotein + NAD(+) in the intracellular. enzyme N6-(dihydrolipoyl)lysine:NAD+ oxidoreductase (EC 1.8.1.4), encoded by KO11_00555 or KO11_20120 or KO11_20125 or KO11_00545 or KO11_00550.
- H2O + methylglyoxal + NAD(+) <-> 2 H(+) + NADH(2-) + pyruvate in the intracellular. pyruvaldehyde:NAD+ oxidoreductase (EC 1.2.1.22, 1.2.1.23, 1.2.1.8), encoded by KO11_15310.
- H(+) + NADH(2-) + pyruvate <-> (R)-lactate + NAD(+) in the intracellular. (R)-Lactate:NAD+ oxidoreductase (EC 1.1.1.28), encoded by KO11_11960 or KO11_15710 or MetaCyc_GI1Q_1655_MONOMER.
- H(+) + (R)-lactate + glutathione <-> (R)-S-lactoylglutathionate(1-) + H2O in the intracellular. (R)-S-Lactoylglutathione hydrolase (EC 3.1.2.6), encoded by KO11_01005 or MetaCyc_GI1Q_3780_MONOMER.
- methylglyoxal + glutathione <-> (R)-S-lactoylglutathionate(1-) in the intracellular. (R)-S-Lactoylglutathione methylglyoxal-lyase (isomerizing) (EC 4.4.1.5), encoded by KO11_14490 or MetaCyc_GI1Q_2167_MONOMER.
- H2O + NAD(+) + (R)-lactaldehyde <-> 2 H(+) + NADH(2-) + (R)-lactate in the intracellular. (R)-Lactaldehyde:NAD+ 2-oxidoreductase (EC 1.2.1.21, 1.2.1.23), no gene assigned.
- H2O + (S)-lactaldehyde + NAD(+) <-> 2 H(+) + NADH(2-) + (S)-lactate in the intracellular. (S)-lactaldehyde:NAD+ oxidoreductase (EC 1.2.1.-, 1.2.1.21, 1.2.1.22), encoded by KO11_15310.
- 2 H(+) + pyruvate + 2 ferrocytochrome c <-> (S)-lactate + 2 ferricytochrome c in the intracellular. (S)-Lactate:ferricytochrome-c 2-oxidoreductase (EC 1.1.2.3), encoded by KO11_04660.
- H(+) + NADH(2-) + pyruvate <-> (S)-lactate + NAD(+) in the intracellular. (S)-Lactate:NAD+ oxidoreductase (EC 1.1.1.27), encoded by KO11_04660 or MetaCyc_GI1Q_152_MONOMER or MetaCyc_GI1Q_3135_MONOMER.
- pyruvate + (S)-malate <-> (S)-lactate + oxaloacetate in the intracellular. (S)-Lactate:oxaloacetate oxidoreductase (EC 1.1.99.7), encoded by KO11_04660.
- H(+) + oxaloacetate + GTP <-> CO(2) + GDP(2-) + phosphoenolpyruvate in the intracellular. GTP:oxaloacetate carboxy-lyase (adding GTP;phosphoenolpyruvate-forming) (EC 4.1.1.32), encoded by KO11_02550 or KO11_05785.
- NAD(+) + (S)-malate <-> NADH(2-) + CO(2) + pyruvate in the intracellular. (S)-malate:NAD+ oxidoreductase (decarboxylating) (EC 1.1.1.38, 1.1.1.39, 1.1.1.40, 4.1.1.3), encoded by KO11_10545 or MetaCyc_GI1Q_152_MONOMER or MetaCyc_GI1Q_497_MONOMER or MetaCyc_GI1Q_3135_MONOMER or MetaCyc_GI1Q_2409_MONOMER or MetaCyc_GI1Q_2436_MONOMER.
- H(+) + CO(2) + reduced ferredoxin + acetyl-CoA(4-) <-> CoA + oxidized ferredoxin + pyruvate in the intracellular. pyruvate:ferredoxin 2-oxidoreductase (CoA-acetylating) (EC 1.2.7.-, 1.2.7.1), encoded by KO11_00545 or KO11_00550 or KO11_00555 or KO11_02575 or KO11_07115 or KO11_18240 or KO11_18280 or KO11_18320 or KO11_18360 or KO11_18400 or KO11_18440 or KO11_18480 or KO11_18520 or KO11_18560 or KO11_18600 or KO11_18640 or KO11_18680 or KO11_18720 or KO11_18760 or KO11_18800 or KO11_18840 or KO11_18880 or KO11_18920 or KO11_18960 or KO11_19000 or KO11_19655 or KO11_15725 or MetaCyc_GI1Q_2480_MONOMER.
- pyruvate + ATP <-> H(+) + ADP + phosphoenolpyruvate in the intracellular. ATP:pyruvate 2-O-phosphotransferase (EC 2.7.1.40), encoded by KO11_13430 or KO11_14365 or KO11_10230 or KO11_14235 or MetaCyc_GI1Q_1957_MONOMER or MetaCyc_GI1Q_2141_MONOMER.
- H2O + pyruvate + ATP <-> 2 H(+) + AMP + phosphoenolpyruvate + phosphate in the intracellular. ATP:pyruvate,water phosphotransferase (EC 2.7.9.2), encoded by KO11_14235 or KO11_13430 or KO11_14365 or MetaCyc_GI1Q_2115_MONOMER.
- pyruvate + ribonucleoside triphosphate <-> ribonucleoside diphosphate + phosphoenolpyruvate in the intracellular. NTP:pyruvate O2-phosphotransferase (EC 2.7.1.40), encoded by KO11_13430 or KO11_14365 or KO11_14235.
- H(+) + CO(2) + phosphoenolpyruvate + IDP <-> ITP(3-) + oxaloacetate in the intracellular. ITP:oxaloacetate carboxy-lyase (adding ITP; phosphoenolpyruvate-forming) (EC 4.1.1.32, 4.1.1.49), encoded by KO11_02550 or KO11_05785.
- H(+) + oxaloacetate + NADPH <-> NADP(+) + (S)-malate in the intracellular. (S)-malate:NADP+ oxidoreductase (EC 1.1.1.299, 1.1.1.82), encoded by KO11_06520 or MetaCyc_GI1Q_152_MONOMER or MetaCyc_GI1Q_497_MONOMER or MetaCyc_GI1Q_3135_MONOMER.
- H2O + acetyl-CoA(4-) + glyoxylate <-> H(+) + CoA + (S)-malate in the intracellular. acetyl-CoA:glyoxylate C-acetyltransferase (thioester-hydrolysing, carboxymethyl-forming) (EC 2.3.3.9, 4.1.3.2), encoded by KO11_02325 or KO11_07835 or MetaCyc_GI1Q_758_MONOMER or MetaCyc_GI1Q_4394_MONOMER.
- pyruvate + ATP + bicarbonate <-> H(+) + oxaloacetate + ADP + phosphate in the intracellular. Pyruvate:carbon-dioxide ligase (ADP-forming) (EC 6.4.1.1), encoded by MetaCyc_GI1Q_478_MONOMER.
- CoA + pyruvate <-> acetyl-CoA(4-) + formate in the intracellular. Acetyl-CoA:formate C-acetyltransferase (EC 1.97.1.4, 2.3.1.54), encoded by KO11_02575 or KO11_07115 or KO11_18240 or KO11_18280 or KO11_18320 or KO11_18360 or KO11_18400 or KO11_18440 or KO11_18480 or KO11_18520 or KO11_18560 or KO11_18600 or KO11_18640 or KO11_18680 or KO11_18720 or KO11_18760 or KO11_18800 or KO11_18840 or KO11_18880 or KO11_18920 or KO11_18960 or KO11_19000 or KO11_19655 or KO11_00545 or KO11_00550 or KO11_00555 or MetaCyc_GI1Q_615_MONOMER or MetaCyc_GI1Q_2983_MONOMER or MetaCyc_GI1Q_3112_MONOMER or MetaCyc_GI1Q_4456_MONOMER.
- CoA + acetyl phosphate(2-) <-> acetyl-CoA(4-) + phosphate in the intracellular. acetyl-CoA:phosphate acetyltransferase (EC 2.3.1.8), encoded by KO11_11210 or KO11_10570 or MetaCyc_GI1Q_1306_MONOMER or MetaCyc_GI1Q_1501_MONOMER.
- H(+) + malonyl-CoA(5-) + ADP + phosphate <-> acetyl-CoA(4-) + ATP + bicarbonate in the intracellular. Acetyl-CoA:carbon-dioxide ligase (ADP-forming) (EC 6.4.1.2), encoded by KO11_00895 or KO11_06420 or KO11_06425 or KO11_11115.
- H(+) + NADH(2-) + methylglyoxal <-> NAD(+) + (R)-lactaldehyde in the intracellular. (R)-Lactaldehyde:NAD+ oxidoreductase (EC 1.1.1.21, 1.1.1.78, 1.1.1.79), encoded by KO11_17565.
- succinate(2-) + Ubiquinone <-> Ubiquinol + fumarate(2-) in the intracellular. Succinate:ubiquinone oxidoreductase (EC 1.3.5.1), encoded by KO11_01555 or KO11_01560 or KO11_01565 or KO11_01570 or KO11_20130 or KO11_20135 or KO11_20140 or KO11_20145.